One subsystem of 90062.4 (emmamglass/PATHGENN), a genome-scale metabolic model of Leptospira interrogans serovar Icterohaemorrhagiae: 10 reactions and 7 genes.
The model file names no subsystems; reactions are grouped by the subsystem or pathway that their identifiers have in BiGG, VMH, KEGG or MetaCyc, so a group may be only a fragment of its pathway.
Identifiers like camp:CFT03427_1061 are KEGG genes, often of other species, which seem to stand in for this genome's matching genes.

reaction | equation | compartment | EC | gene rule | PMID
O-Phospho-4-hydroxy-L-threonine phospho-lyase (adding water) | 4-(Phosphonooxy)-threonine + H2O → 4-Hydroxy-L-threonine + Phosphate | cytosol | 4.2.3.1 | camp:CFT03427_1061 or lil:LA_3747 | -
NAD-dependent threonine 4-phosphate dehydrogenase | NAD + 4-(Phosphonooxy)-threonine ⇌ 2-Amino-3-oxo-4-phosphonooxybutyrate + NADH + H+ | cytosol | 1.1.1.262 | lis:LIL_12910 | -
rxn05116 | H+ + 2-Amino-3-oxo-4-phosphonooxybutyrate → 3-Amino-2-oxopropyl phosphate + CO2 | cytosol | - | lis:LIL_12910 | -
pyridoxine 5'-phosphate synthase | 3-Amino-2-oxopropyl phosphate + 1-deoxy-D-xylulose5-phosphate → 2 H2O + Phosphate + H+ + Pyridoxine phosphate | cytosol | 2.6.99.2 | lis:LIL_12376 | -
1.4.3.5 (Plastidal) | Pyridoxine phosphate + O2 → Pyridoxal phosphate + H2O2 | cytosol | 1.4.3.5 | lil:LA_1166 | -
1.4.3.5 (Plastidal) | Pyridoxamine phosphate + H2O + O2 → NH3 + Pyridoxal phosphate + H2O2 | cytosol | 1.4.3.5 | lil:LA_1166 | -
Pyridoxine:oxygen oxidoreductase (deaminating) | Pyridoxol + O2 → Pyridoxal + H2O2 | cytosol | 1.1.3.12, 1.4.3.5 | lil:LA_1166 | -
Pyridoxamine:oxygen oxidoreductase (deaminating) | PM + H2O + O2 → NH3 + H2O2 + Pyridoxal | cytosol | 1.4.3.5 | lil:LA_1166 | -
O-Phospho-4-hydroxy-L-threonine:2-oxoglutarate aminotransferase | 4-(Phosphonooxy)-threonine + 2-Oxoglutarate ⇌ 2-Oxo-3-hydroxy-4-phosphobutanoate + L-Glutamate | cytosol | 2.6.1.52 | lil:LA_0366 | -
4-phospho-D-erythronate:NAD+ 2-oxidoreductase | 4-Phosphoerythronate + NAD ⇌ 2-Oxo-3-hydroxy-4-phosphobutanoate + NADH + H+ | cytosol | 1.1.1.290 | lkm:EFP84_14305 | -

Subsystem: Vitamin B6 metabolism